Glycerolipid metabolism in an organism or community that the file does not name (part 3 of 3)
Subsystem of The Consensus Genome-Scale Metabolic Model of Yeast (SysBioChalmers/overflow), a genome-scale metabolic model of an organism or community that the file does not name. It holds 331 reactions and 29 genes.

reaction | equation | compartment | EC | gene rule | PMID
glycerol-3-phosphate acyltransferase (18:1), lipid particle | glycerol 3-phosphate + oleoyl-CoA → CoA + 1-acyl-sn-glycerol 3-phosphate (18:1) | lipid particle | 2.3.1.15, 2.3.1.42 | COBRAProtein565 | 22345606
1-acyl-sn-glycerol-3-phosphate acyltransferase (1-18:1, 2-18:1), lipid particle | oleoyl-CoA + 1-acyl-sn-glycerol 3-phosphate (18:1) → CoA + phosphatidate (1-18:1, 2-18:1) | lipid particle | 2.3.1.51, 3.1.1.3 | COBRAProtein129 or COBRAProtein569 or COBRAProtein793 | 22345606
dihydroxyacetone phosphate acyltransferase (16:0), lipid particle | dihydroxyacetone phosphate + palmitoyl-CoA → CoA + acylglycerone phosphate (16:0) | lipid particle | 2.3.1.15, 2.3.1.42 | COBRAProtein565 | 22345606
dihydroxyacetone phosphate acyltransferase (16:1), lipid particle | dihydroxyacetone phosphate + palmitoleoyl-CoA(4-) → CoA + acylglycerone phosphate (16:1) | lipid particle | 2.3.1.15, 2.3.1.42 | COBRAProtein565 | 22345606
dihydroxyacetone phosphate acyltransferase (18:0), lipid particle | dihydroxyacetone phosphate + stearoyl-CoA → CoA + acylglycerone phosphate (18:0) | lipid particle | 2.3.1.15, 2.3.1.42 | COBRAProtein565 | 22345606
dihydroxyacetone phosphate acyltransferase (18:1), lipid particle | dihydroxyacetone phosphate + oleoyl-CoA → CoA + acylglycerone phosphate (18:1) | lipid particle | 2.3.1.15, 2.3.1.42 | COBRAProtein565 | 22345606
DGPP phosphatase (1-16:0, 2-16:1), vacuolar membrane | H2O + 1,2-diacylglycerol 3-diphosphate (1-16:0, 2-16:1) → phosphatidate (1-16:0, 2-16:1) + phosphate + H+ | vacuolar membrane | 3.1.3.4, 3.1.3.81 | COBRAProtein192 | 22345606
PA phosphatase (1-16:0, 2-16:1), vacuolar membrane | phosphatidate (1-16:0, 2-16:1) + H2O → phosphate + diglyceride (1-16:0, 2-16:1) | vacuolar membrane | 3.1.3.4, 3.1.3.81 | COBRAProtein192 | 22345606
DGPP phosphatase (1-16:1, 2-16:1), vacuolar membrane | H2O + 1,2-diacylglycerol 3-diphosphate (1-16:1, 2-16:1) → phosphate + phosphatidate (1-16:1, 2-16:1) + H+ | vacuolar membrane | 3.1.3.4, 3.1.3.81 | COBRAProtein192 | 22345606
PA phosphatase (1-16:1, 2-16:1), vacuolar membrane | H2O + phosphatidate (1-16:1, 2-16:1) → phosphate + diglyceride (1-16:1, 2-16:1) | vacuolar membrane | 3.1.3.4, 3.1.3.81 | COBRAProtein192 | 22345606
DGPP phosphatase (1-18:0, 2-16:1), vacuolar membrane | H2O + 1,2-diacylglycerol 3-diphosphate (1-18:0, 2-16:1) → phosphate + phosphatidate (1-18:0, 2-16:1) + H+ | vacuolar membrane | 3.1.3.4, 3.1.3.81 | COBRAProtein192 | 22345606
PA phosphatase (1-18:0, 2-16:1), vacuolar membrane | H2O + phosphatidate (1-18:0, 2-16:1) → phosphate + diglyceride (1-18:0, 2-16:1) | vacuolar membrane | 3.1.3.4, 3.1.3.81 | COBRAProtein192 | 22345606
DGPP phosphatase (1-18:1, 2-16:1), vacuolar membrane | H2O + 1,2-diacylglycerol 3-diphosphate (1-18:1, 2-16:1) → phosphate + phosphatidate (1-18:1, 2-16:1) + H+ | vacuolar membrane | 3.1.3.4, 3.1.3.81 | COBRAProtein192 | 22345606
PA phosphatase (1-18:1, 2-16:1), vacuolar membrane | H2O + phosphatidate (1-18:1, 2-16:1) → phosphate + diglyceride (1-18:1, 2-16:1) | vacuolar membrane | 3.1.3.4, 3.1.3.81 | COBRAProtein192 | 22345606
DGPP phosphatase (1-16:0, 2-18:1), vacuolar membrane | H2O + 1,2-diacylglycerol 3-diphosphate (1-16:0, 2-18:1) → phosphate + phosphatidate (1-16:0, 2-18:1) + H+ | vacuolar membrane | 3.1.3.4, 3.1.3.81 | COBRAProtein192 | 22345606
PA phosphatase (1-16:0, 2-18:1), vacuolar membrane | H2O + phosphatidate (1-16:0, 2-18:1) → phosphate + diglyceride (1-16:0, 2-18:1) | vacuolar membrane | 3.1.3.4, 3.1.3.81 | COBRAProtein192 | 22345606
DGPP phosphatase (1-16:1, 2-18:1), vacuolar membrane | H2O + 1,2-diacylglycerol 3-diphosphate (1-16:1, 2-18:1) → phosphate + phosphatidate (1-16:1, 2-18:1) + H+ | vacuolar membrane | 3.1.3.4, 3.1.3.81 | COBRAProtein192 | 22345606
PA phosphatase (1-16:1, 2-18:1), vacuolar membrane | H2O + phosphatidate (1-16:1, 2-18:1) → phosphate + diglyceride (1-16:1, 2-18:1) | vacuolar membrane | 3.1.3.4, 3.1.3.81 | COBRAProtein192 | 22345606
DGPP phosphatase (1-18:0, 2-18:1), vacuolar membrane | H2O + 1,2-diacylglycerol 3-diphosphate (1-18:0, 2-18:1) → phosphate + phosphatidate (1-18:0, 2-18:1) + H+ | vacuolar membrane | 3.1.3.4, 3.1.3.81 | COBRAProtein192 | 22345606
PA phosphatase (1-18:0, 2-18:1), vacuolar membrane | H2O + phosphatidate (1-18:0, 2-18:1) → phosphate + diglyceride (1-18:0, 2-18:1) | vacuolar membrane | 3.1.3.4, 3.1.3.81 | COBRAProtein192 | 22345606
DGPP phosphatase (1-18:1, 2-18:1), vacuolar membrane | H2O + 1,2-diacylglycerol 3-diphosphate (1-18:1, 2-18:1) → phosphate + phosphatidate (1-18:1, 2-18:1) + H+ | vacuolar membrane | 3.1.3.4, 3.1.3.81 | COBRAProtein192 | 22345606
PA phosphatase (1-18:1, 2-18:1), vacuolar membrane | H2O + phosphatidate (1-18:1, 2-18:1) → phosphate + diglyceride (1-18:1, 2-18:1) | vacuolar membrane | 3.1.3.4, 3.1.3.81 | COBRAProtein192 | 22345606
lysoPA phosphatase (16:0), vacuolar membrane | H2O + 1-acyl-sn-glycerol 3-phosphate (16:0) → phosphate + 1-monoglyceride (16:0) | vacuolar membrane | 3.1.3.4, 3.1.3.81 | COBRAProtein192 | 22345606
lysoPA phosphatase (16:1), vacuolar membrane | H2O + 1-acyl-sn-glycerol 3-phosphate (16:1) → phosphate + 1-monoglyceride (16:1) | vacuolar membrane | 3.1.3.4, 3.1.3.81 | COBRAProtein192 | 22345606
lysoPA phosphatase (18:0), vacuolar membrane | H2O + 1-acyl-sn-glycerol 3-phosphate (18:0) → phosphate + 1-monoglyceride (18:0) | vacuolar membrane | 3.1.3.4, 3.1.3.81 | COBRAProtein192 | 22345606
lysoPA phosphatase (18:1), vacuolar membrane | H2O + 1-acyl-sn-glycerol 3-phosphate (18:1) → phosphate + 1-monoglyceride (18:1) | vacuolar membrane | 3.1.3.4, 3.1.3.81 | COBRAProtein192 | 22345606
DAG lipase (1-16:0, 2-18:1), mitochondrion | H2O + diglyceride (1-16:0, 2-18:1) → H+ + 1-monoglyceride (16:0) + oleate | mitochondrion | 3.1.1.3 | COBRAProtein168 | 22345606
DAG lipase (1-16:1, 2-18:1), mitochondrion | H2O + diglyceride (1-16:1, 2-18:1) → H+ + oleate + 1-monoglyceride (16:1) | mitochondrion | 3.1.1.3 | COBRAProtein168 | 22345606
DAG lipase (1-18:0, 2-18:1), mitochondrion | H2O + diglyceride (1-18:0, 2-18:1) → H+ + oleate + 1-monoglyceride (18:0) | mitochondrion | 3.1.1.3 | COBRAProtein168 | 22345606
DAG lipase (1-18:1, 2-18:1), mitochondrion | H2O + diglyceride (1-18:1, 2-18:1) → H+ + oleate + 1-monoglyceride (18:1) | mitochondrion | 3.1.1.3 | COBRAProtein168 | 22345606
PC phospholipase A2 (1-16:0, 2-16:1), lipid particle | H2O + phosphatidylcholine (1-16:0, 2-16:1) → H+ + palmitoleate + 1-acylglycerophosphocholine (16:0) | lipid particle | 3.1.1.3 | COBRAProtein569 | 22345606
PC phospholipase A2 (1-16:1, 2-16:1), lipid particle | H2O + phosphatidylcholine (1-16:1, 2-16:1) → H+ + palmitoleate + 1-acylglycerophosphocholine (16:1) | lipid particle | 3.1.1.3 | COBRAProtein569 | 22345606
PC phospholipase A2 (1-18:0, 2-16:1), lipid particle | H2O + phosphatidylcholine (1-18:0, 2-16:1) → H+ + palmitoleate + 1-acylglycerophosphocholine (18:0) | lipid particle | 3.1.1.3 | COBRAProtein569 | 22345606
PC phospholipase A2 (1-18:1, 2-16:1), lipid particle | H2O + phosphatidylcholine (1-18:1, 2-16:1) → H+ + palmitoleate + 1-acylglycerophosphocholine (18:1) | lipid particle | 3.1.1.3 | COBRAProtein569 | 22345606
PC phospholipase A2 (1-16:0, 2-18:1), lipid particle | H2O + phosphatidylcholine (1-16:0, 2-18:1) → H+ + oleate + 1-acylglycerophosphocholine (16:0) | lipid particle | 3.1.1.3 | COBRAProtein569 | 22345606
PC phospholipase A2 (1-16:1, 2-18:1), lipid particle | H2O + phosphatidylcholine (1-16:1, 2-18:1) → H+ + oleate + 1-acylglycerophosphocholine (16:1) | lipid particle | 3.1.1.3 | COBRAProtein569 | 22345606
PC phospholipase A2 (1-18:0, 2-18:1), lipid particle | H2O + phosphatidylcholine (1-18:0, 2-18:1) → H+ + oleate + 1-acylglycerophosphocholine (18:0) | lipid particle | 3.1.1.3 | COBRAProtein569 | 22345606
PC phospholipase A2 (1-18:1, 2-18:1), lipid particle | H2O + phosphatidylcholine (1-18:1, 2-18:1) → H+ + oleate + 1-acylglycerophosphocholine (18:1) | lipid particle | 3.1.1.3 | COBRAProtein569 | 22345606
PE phospholipase A2 (1-16:0, 2-16:1), lipid particle | H2O + phosphatidylethanolamine (1-16:0, 2-16:1) → H+ + palmitoleate + 1-acylglycerophosphoethanolamine (16:0) | lipid particle | 3.1.1.3 | COBRAProtein569 | 22345606
lysoPE (1-16:0) oleoyl-CoA acyltransferase, lipid particle | oleoyl-CoA + 1-acylglycerophosphoethanolamine (16:0) → CoA + phosphatidylethanolamine (1-16:0, 2-18:1) | lipid particle | 3.1.1.3 | COBRAProtein713 | 20016004
PE phospholipase A2 (1-16:0, 2-18:1), lipid particle | H2O + phosphatidylethanolamine (1-16:0, 2-18:1) → H+ + oleate + 1-acylglycerophosphoethanolamine (16:0) | lipid particle | 3.1.1.3 | COBRAProtein569 | 22345606
PE phospholipase A2 (1-16:1, 2-16:1), lipid particle | H2O + phosphatidylethanolamine (1-16:1, 2-16:1) → H+ + palmitoleate + 1-acylglycerophosphoethanolamine (16:1) | lipid particle | 3.1.1.3 | COBRAProtein569 | 22345606
lysoPE (1-16:1) oleoyl-CoA acyltransferase, lipid particle | oleoyl-CoA + 1-acylglycerophosphoethanolamine (16:1) → CoA + phosphatidylethanolamine (1-16:1, 2-18:1) | lipid particle | 3.1.1.3 | COBRAProtein713 | 20016004
PE phospholipase A2 (1-16:1, 2-18:1), lipid particle | H2O + phosphatidylethanolamine (1-16:1, 2-18:1) → H+ + oleate + 1-acylglycerophosphoethanolamine (16:1) | lipid particle | 3.1.1.3 | COBRAProtein569 | 22345606
PE phospholipase A2 (1-18:0, 2-16:1), lipid particle | H2O + phosphatidylethanolamine (1-18:0, 2-16:1) → H+ + palmitoleate + 1-acylglycerophosphoethanolamine (18:0) | lipid particle | 3.1.1.3 | COBRAProtein569 | 22345606
lysoPE (1-18:0) oleoyl-CoA acyltransferase, lipid particle | oleoyl-CoA + 1-acylglycerophosphoethanolamine (18:0) → CoA + phosphatidylethanolamine (1-18:0, 2-18:1) | lipid particle | 3.1.1.3 | COBRAProtein713 | 20016004
PE phospholipase A2 (1-18:0, 2-18:1), lipid particle | H2O + phosphatidylethanolamine (1-18:0, 2-18:1) → H+ + oleate + 1-acylglycerophosphoethanolamine (18:0) | lipid particle | 3.1.1.3 | COBRAProtein569 | 22345606
PE phospholipase A2 (1-18:1, 2-16:1), lipid particle | H2O + phosphatidylethanolamine (1-18:1, 2-16:1) → H+ + palmitoleate + 1-acylglycerophosphoethanolamine (18:1) | lipid particle | 3.1.1.3 | COBRAProtein569 | 22345606
lysoPE (1-18:1) oleoyl-CoA acyltransferase, lipid particle | oleoyl-CoA + 1-acylglycerophosphoethanolamine (18:1) → CoA + phosphatidylethanolamine (1-18:1, 2-18:1) | lipid particle | 3.1.1.3 | COBRAProtein713 | 20016004
PE phospholipase A2 (1-18:1, 2-18:1), lipid particle | H2O + phosphatidylethanolamine (1-18:1, 2-18:1) → H+ + oleate + 1-acylglycerophosphoethanolamine (18:1) | lipid particle | 3.1.1.3 | COBRAProtein569 | 22345606
glycerol kinase | ATP + glycerol → ADP + glycerol 3-phosphate + H+ | cytoplasm | 2.7.1.30 | COBRAProtein390 | -
glycerol-3-phosphatase | glycerol 3-phosphate + H2O → glycerol + phosphate | cytoplasm | 3.1.3.21 | COBRAProtein270 or COBRAProtein435 | -
diacylglycerol acyltransferase (1-16:0, 2-16:1, 3-16:0), lipid particle | palmitoyl-CoA + diglyceride (1-16:0, 2-16:1) → CoA + triglyceride (1-16:0, 2-16:1, 3-16:0) | lipid particle | 2.3.1.20, 2.3.1.22 | COBRAProtein823 | 22345606
TAG lipase (1-16:0, 2-16:1, 3-16:0), lipid particle | triglyceride (1-16:0, 2-16:1, 3-16:0) + H2O → H+ + palmitate + diglyceride (1-16:0, 2-16:1) | lipid particle | 3.1.1.-, 3.1.1.3 | COBRAProtein78 or COBRAProtein569 or COBRAProtein713 or COBRAProtein793 or COBRAProtein1006 | 22345606
diacylglycerol acyltransferase (1-16:0, 2-16:1, 3-16:1), lipid particle | palmitoleoyl-CoA(4-) + diglyceride (1-16:0, 2-16:1) → CoA + triglyceride (1-16:0, 2-16:1, 3-16:1) | lipid particle | 2.3.1.20, 2.3.1.22 | COBRAProtein823 | 22345606
TAG lipase (1-16:0, 2-16:1, 3-16:1), lipid particle | triglyceride (1-16:0, 2-16:1, 3-16:1) + H2O → H+ + palmitoleate + diglyceride (1-16:0, 2-16:1) | lipid particle | 3.1.1.-, 3.1.1.3 | COBRAProtein78 or COBRAProtein569 or COBRAProtein713 or COBRAProtein793 | 22345606
diacylglycerol acyltransferase (1-16:0, 2-16:1, 3-18:0), lipid particle | stearoyl-CoA + diglyceride (1-16:0, 2-16:1) → CoA + triglyceride (1-16:0, 2-16:1, 3-18:0) | lipid particle | 2.3.1.20, 2.3.1.22 | COBRAProtein823 | 22345606
TAG lipase (1-16:0, 2-16:1, 3-18:0), lipid particle | triglyceride (1-16:0, 2-16:1, 3-18:0) + H2O → H+ + stearate + diglyceride (1-16:0, 2-16:1) | lipid particle | 3.1.1.-, 3.1.1.3 | COBRAProtein78 or COBRAProtein569 or COBRAProtein713 or COBRAProtein793 | 22345606
diacylglycerol acyltransferase (1-16:0, 2-16:1, 3-18:1), lipid particle | oleoyl-CoA + diglyceride (1-16:0, 2-16:1) → CoA + triglyceride (1-16:0, 2-16:1, 3-18:1) | lipid particle | 2.3.1.20, 2.3.1.22 | COBRAProtein823 | 22345606
TAG lipase (1-16:0, 2-16:1, 3-18:1), lipid particle | triglyceride (1-16:0, 2-16:1, 3-18:1) + H2O → H+ + oleate + diglyceride (1-16:0, 2-16:1) | lipid particle | 3.1.1.-, 3.1.1.3 | COBRAProtein78 or COBRAProtein569 or COBRAProtein713 or COBRAProtein793 | 22345606
DAG lipase (1-16:0, 2-16:1), lipid particle | diglyceride (1-16:0, 2-16:1) + H2O → H+ + palmitoleate + 1-monoglyceride (16:0) | lipid particle | 3.1.1.3 | COBRAProtein713 | 22345606
MAG lipase (1-16:0), lipid particle | H2O + 1-monoglyceride (16:0) → H+ + palmitate + glycerol | lipid particle | 3.1.1.23 | COBRAProtein534 | 22345606
diacylglycerol acyltransferase (1-16:0, 2-18:1, 3-16:0), lipid particle | palmitoyl-CoA + diglyceride (1-16:0, 2-18:1) → CoA + triglyceride (1-16:0, 2-18:1, 3-16:0) | lipid particle | 2.3.1.20, 2.3.1.22 | COBRAProtein823 | 22345606
TAG lipase (1-16:0, 2-18:1, 3-16:0), lipid particle | triglyceride (1-16:0, 2-18:1, 3-16:0) + H2O → H+ + palmitate + diglyceride (1-16:0, 2-18:1) | lipid particle | 3.1.1.-, 3.1.1.3 | COBRAProtein78 or COBRAProtein569 or COBRAProtein713 or COBRAProtein793 | 22345606
diacylglycerol acyltransferase (1-16:0, 2-18:1, 3-16:1), lipid particle | palmitoleoyl-CoA(4-) + diglyceride (1-16:0, 2-18:1) → CoA + triglyceride (1-16:0, 2-18:1, 3-16:1) | lipid particle | 2.3.1.20, 2.3.1.22 | COBRAProtein823 | 22345606
TAG lipase (1-16:0, 2-18:1, 3-16:1), lipid particle | triglyceride (1-16:0, 2-18:1, 3-16:1) + H2O → H+ + palmitoleate + diglyceride (1-16:0, 2-18:1) | lipid particle | 3.1.1.-, 3.1.1.3 | COBRAProtein78 or COBRAProtein569 or COBRAProtein713 or COBRAProtein793 | 22345606
diacylglycerol acyltransferase (1-16:0, 2-18:1, 3-18:0), lipid particle | stearoyl-CoA + diglyceride (1-16:0, 2-18:1) → CoA + triglyceride (1-16:0, 2-18:1, 3-18:0) | lipid particle | 2.3.1.20, 2.3.1.22 | COBRAProtein823 | 22345606
TAG lipase (1-16:0, 2-18:1, 3-18:0), lipid particle | triglyceride (1-16:0, 2-18:1, 3-18:0) + H2O → H+ + stearate + diglyceride (1-16:0, 2-18:1) | lipid particle | 3.1.1.-, 3.1.1.3 | COBRAProtein78 or COBRAProtein569 or COBRAProtein713 or COBRAProtein793 | 22345606
diacylglycerol acyltransferase (1-16:0, 2-18:1, 3-18:1), lipid particle | oleoyl-CoA + diglyceride (1-16:0, 2-18:1) → CoA + triglyceride (1-16:0, 2-18:1, 3-18:1) | lipid particle | 2.3.1.20, 2.3.1.22 | COBRAProtein823 | 22345606
TAG lipase (1-16:0, 2-18:1, 3-18:1), lipid particle | triglyceride (1-16:0, 2-18:1, 3-18:1) + H2O → H+ + oleate + diglyceride (1-16:0, 2-18:1) | lipid particle | 3.1.1.-, 3.1.1.3 | COBRAProtein78 or COBRAProtein569 or COBRAProtein713 or COBRAProtein793 | 22345606
DAG lipase (1-16:0, 2-18:1), lipid particle | diglyceride (1-16:0, 2-18:1) + H2O → H+ + oleate + 1-monoglyceride (16:0) | lipid particle | 3.1.1.3 | COBRAProtein713 | 22345606
diacylglycerol acyltransferase (1-16:1, 2-16:1, 3-16:0), lipid particle | palmitoyl-CoA + diglyceride (1-16:1, 2-16:1) → CoA + triglyceride (1-16:1, 2-16:1, 3-16:0) | lipid particle | 2.3.1.20, 2.3.1.22 | COBRAProtein823 | 22345606
TAG lipase (1-16:1, 2-16:1, 3-16:0), lipid particle | triglyceride (1-16:1, 2-16:1, 3-16:0) + H2O → H+ + palmitate + diglyceride (1-16:1, 2-16:1) | lipid particle | 3.1.1.-, 3.1.1.3 | COBRAProtein78 or COBRAProtein569 or COBRAProtein713 or COBRAProtein793 | 22345606
diacylglycerol acyltransferase (1-16:1, 2-16:1, 3-16:1), lipid particle | palmitoleoyl-CoA(4-) + diglyceride (1-16:1, 2-16:1) → CoA + triglyceride (1-16:1, 2-16:1, 3-16:1) | lipid particle | 2.3.1.20, 2.3.1.22 | COBRAProtein823 | 22345606
TAG lipase (1-16:1, 2-16:1, 3-16:1), lipid particle | triglyceride (1-16:1, 2-16:1, 3-16:1) + H2O → H+ + palmitoleate + diglyceride (1-16:1, 2-16:1) | lipid particle | 3.1.1.-, 3.1.1.3 | COBRAProtein78 or COBRAProtein569 or COBRAProtein713 or COBRAProtein793 | 22345606
diacylglycerol acyltransferase (1-16:1, 2-16:1, 3-18:0), lipid particle | stearoyl-CoA + diglyceride (1-16:1, 2-16:1) → CoA + triglyceride (1-16:1, 2-16:1, 3-18:0) | lipid particle | 2.3.1.20, 2.3.1.22 | COBRAProtein823 | 22345606
TAG lipase (1-16:1, 2-16:1, 3-18:0), lipid particle | triglyceride (1-16:1, 2-16:1, 3-18:0) + H2O → H+ + stearate + diglyceride (1-16:1, 2-16:1) | lipid particle | 3.1.1.-, 3.1.1.3 | COBRAProtein78 or COBRAProtein569 or COBRAProtein713 or COBRAProtein793 | 22345606
diacylglycerol acyltransferase (1-16:1, 2-16:1, 3-18:1), lipid particle | oleoyl-CoA + diglyceride (1-16:1, 2-16:1) → CoA + triglyceride (1-16:1, 2-16:1, 3-18:1) | lipid particle | 2.3.1.20, 2.3.1.22 | COBRAProtein823 | 22345606
TAG lipase (1-16:1, 2-16:1, 3-18:1), lipid particle | triglyceride (1-16:1, 2-16:1, 3-18:1) + H2O → H+ + oleate + diglyceride (1-16:1, 2-16:1) | lipid particle | 3.1.1.-, 3.1.1.3 | COBRAProtein78 or COBRAProtein569 or COBRAProtein713 or COBRAProtein793 | 22345606
DAG lipase (1-16:1, 2-16:1), lipid particle | diglyceride (1-16:1, 2-16:1) + H2O → H+ + palmitoleate + 1-monoglyceride (16:1) | lipid particle | 3.1.1.3 | COBRAProtein1006 or COBRAProtein713 | 22345606
MAG lipase (1-16:1), lipid particle | H2O + 1-monoglyceride (16:1) → H+ + palmitoleate + glycerol | lipid particle | 3.1.1.23 | COBRAProtein534 | 22345606
diacylglycerol acyltransferase (1-16:1, 2-18:1, 3-16:0), lipid particle | palmitoyl-CoA + diglyceride (1-16:1, 2-18:1) → CoA + triglyceride (1-16:1, 2-18:1, 3-16:0) | lipid particle | 2.3.1.20, 2.3.1.22 | COBRAProtein823 | 22345606
TAG lipase (1-16:1, 2-18:1, 3-16:0), lipid particle | triglyceride (1-16:1, 2-18:1, 3-16:0) + H2O → H+ + palmitate + diglyceride (1-16:1, 2-18:1) | lipid particle | 3.1.1.-, 3.1.1.3 | COBRAProtein78 or COBRAProtein569 or COBRAProtein713 or COBRAProtein793 | 22345606
diacylglycerol acyltransferase (1-16:1, 2-18:1, 3-16:1), lipid particle | palmitoleoyl-CoA(4-) + diglyceride (1-16:1, 2-18:1) → CoA + triglyceride (1-16:1, 2-18:1, 3-16:1) | lipid particle | 2.3.1.20, 2.3.1.22 | COBRAProtein823 | 22345606
TAG lipase (1-16:1, 2-18:1, 3-16:1), lipid particle | triglyceride (1-16:1, 2-18:1, 3-16:1) + H2O → H+ + palmitoleate + diglyceride (1-16:1, 2-18:1) | lipid particle | 3.1.1.-, 3.1.1.3 | COBRAProtein78 or COBRAProtein569 or COBRAProtein713 or COBRAProtein793 | 22345606
diacylglycerol acyltransferase (1-16:1, 2-18:1, 3-18:0), lipid particle | stearoyl-CoA + diglyceride (1-16:1, 2-18:1) → CoA + triglyceride (1-16:1, 2-18:1, 3-18:0) | lipid particle | 2.3.1.20, 2.3.1.22 | COBRAProtein823 | 22345606
TAG lipase (1-16:1, 2-18:1, 3-18:0), lipid particle | triglyceride (1-16:1, 2-18:1, 3-18:0) + H2O → H+ + stearate + diglyceride (1-16:1, 2-18:1) | lipid particle | 3.1.1.-, 3.1.1.3 | COBRAProtein78 or COBRAProtein569 or COBRAProtein713 or COBRAProtein793 | 22345606
diacylglycerol acyltransferase (1-16:1, 2-18:1, 3-18:1), lipid particle | oleoyl-CoA + diglyceride (1-16:1, 2-18:1) → CoA + triglyceride (1-16:1, 2-18:1, 3-18:1) | lipid particle | 2.3.1.20, 2.3.1.22 | COBRAProtein823 | 22345606
TAG lipase (1-16:1, 2-18:1, 3-18:1), lipid particle | triglyceride (1-16:1, 2-18:1, 3-18:1) + H2O → H+ + oleate + diglyceride (1-16:1, 2-18:1) | lipid particle | 3.1.1.-, 3.1.1.3 | COBRAProtein78 or COBRAProtein569 or COBRAProtein713 or COBRAProtein793 | 22345606
DAG lipase (1-16:1, 2-18:1), lipid particle | diglyceride (1-16:1, 2-18:1) + H2O → H+ + oleate + 1-monoglyceride (16:1) | lipid particle | 3.1.1.3 | COBRAProtein713 | 22345606
diacylglycerol acyltransferase (1-18:0, 2-16:1, 3-16:0), lipid particle | palmitoyl-CoA + diglyceride (1-18:0, 2-16:1) → CoA + triglyceride (1-18:0, 2-16:1, 3-16:0) | lipid particle | 2.3.1.20, 2.3.1.22 | COBRAProtein823 | 22345606
TAG lipase (1-18:0, 2-16:1, 3-16:0), lipid particle | triglyceride (1-18:0, 2-16:1, 3-16:0) + H2O → H+ + palmitate + diglyceride (1-18:0, 2-16:1) | lipid particle | 3.1.1.-, 3.1.1.3 | COBRAProtein78 or COBRAProtein569 or COBRAProtein713 or COBRAProtein793 | 22345606
diacylglycerol acyltransferase (1-18:0, 2-16:1, 3-16:1), lipid particle | palmitoleoyl-CoA(4-) + diglyceride (1-18:0, 2-16:1) → CoA + triglyceride (1-18:0, 2-16:1, 3-16:1) | lipid particle | 2.3.1.20, 2.3.1.22 | COBRAProtein823 | 22345606
TAG lipase (1-18:0, 2-16:1, 3-16:1), lipid particle | triglyceride (1-18:0, 2-16:1, 3-16:1) + H2O → H+ + palmitoleate + diglyceride (1-18:0, 2-16:1) | lipid particle | 3.1.1.-, 3.1.1.3 | COBRAProtein78 or COBRAProtein569 or COBRAProtein713 or COBRAProtein793 | 22345606
diacylglycerol acyltransferase (1-18:0, 2-16:1, 3-18:0), lipid particle | stearoyl-CoA + diglyceride (1-18:0, 2-16:1) → CoA + triglyceride (1-18:0, 2-16:1, 3-18:0) | lipid particle | 2.3.1.20, 2.3.1.22 | COBRAProtein823 | 22345606
TAG lipase (1-18:0, 2-16:1, 3-18:0), lipid particle | triglyceride (1-18:0, 2-16:1, 3-18:0) + H2O → H+ + stearate + diglyceride (1-18:0, 2-16:1) | lipid particle | 3.1.1.-, 3.1.1.3 | COBRAProtein78 or COBRAProtein569 or COBRAProtein713 or COBRAProtein793 | 22345606
diacylglycerol acyltransferase (1-18:0, 2-16:1, 3-18:1), lipid particle | oleoyl-CoA + diglyceride (1-18:0, 2-16:1) → CoA + triglyceride (1-18:0, 2-16:1, 3-18:1) | lipid particle | 2.3.1.20, 2.3.1.22 | COBRAProtein823 | 22345606
TAG lipase (1-18:0, 2-16:1, 3-18:1), lipid particle | triglyceride (1-18:0, 2-16:1, 3-18:1) + H2O → H+ + oleate + diglyceride (1-18:0, 2-16:1) | lipid particle | 3.1.1.-, 3.1.1.3 | COBRAProtein78 or COBRAProtein569 or COBRAProtein713 or COBRAProtein793 | 22345606
DAG lipase (1-18:0, 2-16:1), lipid particle | diglyceride (1-18:0, 2-16:1) + H2O → H+ + palmitoleate + 1-monoglyceride (18:0) | lipid particle | 3.1.1.3 | COBRAProtein713 | 22345606
MAG lipase (1-18:0), lipid particle | H2O + 1-monoglyceride (18:0) → H+ + stearate + glycerol | lipid particle | 3.1.1.23 | COBRAProtein534 | 22345606
diacylglycerol acyltransferase (1-18:0, 2-18:1, 3-16:0), lipid particle | palmitoyl-CoA + diglyceride (1-18:0, 2-18:1) → CoA + triglyceride (1-18:0, 2-18:1, 3-16:0) | lipid particle | 2.3.1.20, 2.3.1.22 | COBRAProtein823 | 22345606
TAG lipase (1-18:0, 2-18:1, 3-16:0), lipid particle | triglyceride (1-18:0, 2-18:1, 3-16:0) + H2O → H+ + palmitate + diglyceride (1-18:0, 2-18:1) | lipid particle | 3.1.1.-, 3.1.1.3 | COBRAProtein78 or COBRAProtein569 or COBRAProtein713 or COBRAProtein793 | 22345606
diacylglycerol acyltransferase (1-18:0, 2-18:1, 3-16:1), lipid particle | palmitoleoyl-CoA(4-) + diglyceride (1-18:0, 2-18:1) → CoA + triglyceride (1-18:0, 2-18:1, 3-16:1) | lipid particle | 2.3.1.20, 2.3.1.22 | COBRAProtein823 | 22345606
TAG lipase (1-18:0, 2-18:1, 3-16:1), lipid particle | triglyceride (1-18:0, 2-18:1, 3-16:1) + H2O → H+ + palmitoleate + diglyceride (1-18:0, 2-18:1) | lipid particle | 3.1.1.-, 3.1.1.3 | COBRAProtein78 or COBRAProtein569 or COBRAProtein713 or COBRAProtein793 | 22345606
diacylglycerol acyltransferase (1-18:0, 2-18:1, 3-18:0), lipid particle | stearoyl-CoA + diglyceride (1-18:0, 2-18:1) → CoA + triglyceride (1-18:0, 2-18:1, 3-18:0) | lipid particle | 2.3.1.20, 2.3.1.22 | COBRAProtein823 | 22345606
TAG lipase (1-18:0, 2-18:1, 3-18:0), lipid particle | triglyceride (1-18:0, 2-18:1, 3-18:0) + H2O → H+ + stearate + diglyceride (1-18:0, 2-18:1) | lipid particle | 3.1.1.-, 3.1.1.3 | COBRAProtein78 or COBRAProtein569 or COBRAProtein713 or COBRAProtein793 | 22345606
diacylglycerol acyltransferase (1-18:0, 2-18:1, 3-18:1), lipid particle | oleoyl-CoA + diglyceride (1-18:0, 2-18:1) → CoA + triglyceride (1-18:0, 2-18:1, 3-18:1) | lipid particle | 2.3.1.20, 2.3.1.22 | COBRAProtein823 | 22345606
TAG lipase (1-18:0, 2-18:1, 3-18:1), lipid particle | triglyceride (1-18:0, 2-18:1, 3-18:1) + H2O → H+ + oleate + diglyceride (1-18:0, 2-18:1) | lipid particle | 3.1.1.-, 3.1.1.3 | COBRAProtein78 or COBRAProtein569 or COBRAProtein713 or COBRAProtein793 | 22345606
DAG lipase (1-18:0, 2-18:1), lipid particle | diglyceride (1-18:0, 2-18:1) + H2O → H+ + oleate + 1-monoglyceride (18:0) | lipid particle | 3.1.1.3 | COBRAProtein713 | 22345606
diacylglycerol acyltransferase (1-18:1, 2-16:1, 3-16:0), lipid particle | palmitoyl-CoA + diglyceride (1-18:1, 2-16:1) → CoA + triglyceride (1-18:1, 2-16:1, 3-16:0) | lipid particle | 2.3.1.20, 2.3.1.22 | COBRAProtein823 | 22345606
TAG lipase (1-18:1, 2-16:1, 3-16:0), lipid particle | triglyceride (1-18:1, 2-16:1, 3-16:0) + H2O → H+ + palmitate + diglyceride (1-18:1, 2-16:1) | lipid particle | 3.1.1.-, 3.1.1.3 | COBRAProtein78 or COBRAProtein569 or COBRAProtein713 or COBRAProtein793 | 22345606
diacylglycerol acyltransferase (1-18:1, 2-16:1, 3-16:1), lipid particle | palmitoleoyl-CoA(4-) + diglyceride (1-18:1, 2-16:1) → CoA + triglyceride (1-18:1, 2-16:1, 3-16:1) | lipid particle | 2.3.1.20, 2.3.1.22 | COBRAProtein823 | 22345606
TAG lipase (1-18:1, 2-16:1, 3-16:1), lipid particle | triglyceride (1-18:1, 2-16:1, 3-16:1) + H2O → H+ + palmitoleate + diglyceride (1-18:1, 2-16:1) | lipid particle | 3.1.1.-, 3.1.1.3 | COBRAProtein78 or COBRAProtein569 or COBRAProtein713 or COBRAProtein793 | 22345606
diacylglycerol acyltransferase (1-18:1, 2-16:1, 3-18:0), lipid particle | stearoyl-CoA + diglyceride (1-18:1, 2-16:1) → CoA + triglyceride (1-18:1, 2-16:1, 3-18:0) | lipid particle | 2.3.1.20, 2.3.1.22 | COBRAProtein823 | 22345606
TAG lipase (1-18:1, 2-16:1, 3-18:0), lipid particle | triglyceride (1-18:1, 2-16:1, 3-18:0) + H2O → H+ + stearate + diglyceride (1-18:1, 2-16:1) | lipid particle | 3.1.1.-, 3.1.1.3 | COBRAProtein78 or COBRAProtein569 or COBRAProtein713 or COBRAProtein793 | 22345606
diacylglycerol acyltransferase (1-18:1, 2-16:1, 3-18:1), lipid particle | oleoyl-CoA + diglyceride (1-18:1, 2-16:1) → CoA + triglyceride (1-18:1, 2-16:1, 3-18:1) | lipid particle | 2.3.1.20, 2.3.1.22 | COBRAProtein823 | 22345606
TAG lipase (1-18:1, 2-16:1, 3-18:1), lipid particle | triglyceride (1-18:1, 2-16:1, 3-18:1) + H2O → H+ + oleate + diglyceride (1-18:1, 2-16:1) | lipid particle | 3.1.1.-, 3.1.1.3 | COBRAProtein78 or COBRAProtein569 or COBRAProtein713 or COBRAProtein793 | 22345606
DAG lipase (1-18:1, 2-16:1), lipid particle | diglyceride (1-18:1, 2-16:1) + H2O → H+ + palmitoleate + 1-monoglyceride (18:1) | lipid particle | 3.1.1.3 | COBRAProtein713 | 22345606
MAG lipase (1-18:1), lipid particle | H2O + 1-monoglyceride (18:1) → H+ + oleate + glycerol | lipid particle | 3.1.1.23 | COBRAProtein534 | 22345606
diacylglycerol acyltransferase (1-18:1, 2-18:1, 3-16:0), lipid particle | palmitoyl-CoA + diglyceride (1-18:1, 2-18:1) → CoA + triglyceride (1-18:1, 2-18:1, 3-16:0) | lipid particle | 2.3.1.20, 2.3.1.22 | COBRAProtein823 | 22345606
TAG lipase (1-18:1, 2-18:1, 3-16:0), lipid particle | triglyceride (1-18:1, 2-18:1, 3-16:0) + H2O → H+ + palmitate + diglyceride (1-18:1, 2-18:1) | lipid particle | 3.1.1.-, 3.1.1.3 | COBRAProtein78 or COBRAProtein569 or COBRAProtein713 or COBRAProtein793 | 22345606
diacylglycerol acyltransferase (1-18:1, 2-18:1, 3-16:1), lipid particle | palmitoleoyl-CoA(4-) + diglyceride (1-18:1, 2-18:1) → CoA + triglyceride (1-18:1, 2-18:1, 3-16:1) | lipid particle | 2.3.1.20, 2.3.1.22 | COBRAProtein823 | 22345606
TAG lipase (1-18:1, 2-18:1, 3-16:1), lipid particle | triglyceride (1-18:1, 2-18:1, 3-16:1) + H2O → H+ + palmitoleate + diglyceride (1-18:1, 2-18:1) | lipid particle | 3.1.1.-, 3.1.1.3 | COBRAProtein78 or COBRAProtein569 or COBRAProtein713 or COBRAProtein793 | 22345606
diacylglycerol acyltransferase (1-18:1, 2-18:1, 3-18:0), lipid particle | stearoyl-CoA + diglyceride (1-18:1, 2-18:1) → CoA + triglyceride (1-18:1, 2-18:1, 3-18:0) | lipid particle | 2.3.1.20, 2.3.1.22 | COBRAProtein823 | 22345606
TAG lipase (1-18:1, 2-18:1, 3-18:0), lipid particle | triglyceride (1-18:1, 2-18:1, 3-18:0) + H2O → H+ + stearate + diglyceride (1-18:1, 2-18:1) | lipid particle | 3.1.1.-, 3.1.1.3 | COBRAProtein78 or COBRAProtein569 or COBRAProtein713 or COBRAProtein793 | 22345606
diacylglycerol acyltransferase (1-18:1, 2-18:1, 3-18:1), lipid particle | oleoyl-CoA + diglyceride (1-18:1, 2-18:1) → CoA + triglyceride (1-18:1, 2-18:1, 3-18:1) | lipid particle | 2.3.1.20, 2.3.1.22 | COBRAProtein823 | 22345606
TAG lipase (1-18:1, 2-18:1, 3-18:1), lipid particle | triglyceride (1-18:1, 2-18:1, 3-18:1) + H2O → H+ + oleate + diglyceride (1-18:1, 2-18:1) | lipid particle | 3.1.1.-, 3.1.1.3 | COBRAProtein78 or COBRAProtein569 or COBRAProtein713 or COBRAProtein793 | 22345606
DAG lipase (1-18:1, 2-18:1), lipid particle | diglyceride (1-18:1, 2-18:1) + H2O → H+ + oleate + 1-monoglyceride (18:1) | lipid particle | 3.1.1.3 | COBRAProtein713 | 22345606